SRR9205572.asm1 (Gibbons-Lab/2021_microbiome_course_data): Alanine and Aspartate Metabolism
Organism: an organism or community that the file does not name
9 reactions and 12 genes.
The model file names no subsystems; reactions are grouped by the subsystem or pathway that their identifiers have in BiGG, VMH, KEGG or MetaCyc, so a group may be only a fragment of its pathway.

1. Alanine racemase (ALAR), EC 5.1.1.1
   L-Alanine <=> D-Alanine  (cytosol)
   Genes: k141_104_14 or k141_112_26

2. L-alanine transaminase (ALATA_L), EC 2.6.1.2
   2-Oxoglutarate + L-Alanine <=> L-Glutamate + Pyruvate  (cytosol)
   Genes: k141_106_38 or k141_71_32

3. Aspartate transaminase (ASPTA), EC 2.6.1.1
   2-Oxoglutarate + L-Aspartate <=> L-Glutamate + Oxaloacetate  (cytosol)
   Genes: k141_106_38 or k141_39_112 or k141_71_32

4. L-asparaginase (ASNNpp), EC 3.5.1.1, 3.5.1.38, 3.5.5.4
   L-Asparagine + H2O => L-Aspartate + Ammonium  (periplasm)
   Genes: k141_123_9 or k141_67_48

5. L-asparaginase (ASNN), EC 3.5.1.1, 3.5.1.38, 3.5.5.4
   L-Asparagine + H2O => L-Aspartate + Ammonium  (cytosol)
   Genes: k141_123_9 or k141_124_45 or k141_67_48

6. Asparagine synthase (glutamine-hydrolysing) (ASNS1), EC 6.3.5.4
   L-Aspartate + ATP + L-Glutamine + H2O => AMP + L-Asparagine + L-Glutamate + H+ + Diphosphate  (cytosol)
   Genes: k141_124_45 or k141_67_70

7. Asparagine synthetase (ASNS2), EC 6.3.1.1, 6.3.5.4
   L-Aspartate + ATP + Ammonium => AMP + L-Asparagine + H+ + Diphosphate  (cytosol)
   Genes: k141_101_108 or k141_123_9 or k141_67_70

8. L-aspartate oxidase (ASPO1), EC 1.4.3.16, 1.4.3.2
   L-Aspartate + H2O + O2 => Hydrogen peroxide + Ammonium + Oxaloacetate  (cytosol)
   Genes: k141_60_271

9. L-aspartase (ASPT), EC 4.3.1.1
   L-Aspartate => Fumarate + Ammonium  (cytosol)
   Genes: k141_123_11